Cardiolipin Biosynthesis CL(14:0/16:0/16:1(9Z)/18:2(9Z,12Z)) (SMP0199714, PW201407)

Organism: Homo sapiens
Category: Metabolic

Description
Cardiolipin (CL) is an important component of the inner mitochondrial membrane where it constitutes about 20% of the total lipid composition. It is essential for the optimal function of numerous enzymes that are involved in mitochondrial energy metabolism (Wikipedia). Cardiolipin biosynthesis occurs mainly in the mitochondria, but there also exists an alternative synthesis route for CDP-diacylglycerol that takes place in the endoplasmic reticulum. This second route may supplement this pathway. All membrane-localized enzymes are coloured dark green in the image. First, dihydroxyacetone phosphate (or glycerone phosphate) from glycolysis is used by the cytosolic enzyme glycerol-3-phosphate dehydrogenase [NAD(+)] to synthesize sn-glycerol 3-phosphate. Second, the mitochondrial outer membrane enzyme glycerol-3-phosphate acyltransferase esterifies an acyl-group to the sn-1 position of sn-glycerol 3-phosphate to form 1-acyl-sn-glycerol 3-phosphate (lysophosphatidic acid or LPA). Third, the enzyme 1-acyl-sn-glycerol-3-phosphate acyltransferase converts LPA into phosphatidic acid (PA or 1,2-diacyl-sn-glycerol 3-phosphate) by esterifying an acyl-group to the sn-2 position of the glycerol backbone. PA is then transferred to the inner mitochondrial membrane to continue cardiolipin synthesis. Fourth, magnesium-dependent phosphatidate cytidylyltransferase catalyzes the conversion of PA into CDP-diacylglycerol. Fifth, CDP-diacylglycerol--glycerol-3-phosphate 3-phosphatidyltransferase synthesizes phosphatidylglycerophosphate (PGP). Sixth, phosphatidylglycerophosphatase and protein-tyrosine phosphatase dephosphorylates PGP to form phosphatidylglycerol (PG). Last, cardiolipin synthase catalyzes the synthesis of cardiolipin by transferring a phosphatidyl group from a second CDP-diacylglycerol to PG. It requires a divalent metal cation cofactor.

Reactions among these elements
1. Dihydroxyacetone phosphate + NADH => Glycerol 3-phosphate + NAD; enzyme: Glycerol-3-phosphate dehydrogenase [NAD(+)], cytoplasmic (GPD1)
2. CDP-DG(14:0/16:0) + Glycerol 3-phosphate => PGP(14:0/16:0) + Cytidine monophosphate; enzyme: CDP-diacylglycerol--glycerol-3-phosphate 3-phosphatidyltransferase, mitochondrial
3. Tetradecanoyl-CoA  + Glycerol 3-phosphate => Coenzyme A + LysoPA(14:0/0:0); enzyme: Glycerol-3-phosphate acyltransferase (GPAM), glycerol-3-phosphate acyltransferase

Proteins
Glycerol-3-phosphate dehydrogenase [NAD(+)], cytoplasmic (GPD1, P21695); 1-Acyl-sn-glycerol-3-phosphate acyltransferase epsilon (AGPAT5, Q9NUQ2); Phosphatidate cytidylyltransferase 2 (CDS2, O95674); CDP-diacylglycerol--glycerol-3-phosphate 3-phosphatidyltransferase, mitochondrial (PGS1, Q32NB8); Phosphatidylglycerophosphatase and protein-tyrosine phosphatase 1 (PTPMT1, Q8WUK0); Cardiolipin synthase (CRLS1, Q9UJA2); Glycerol-3-phosphate acyltransferase

Genes in the diagram
GPAM

Metabolites
CDP-DG(14:0/16:0); CDP-DG(16:1(9Z)/18:2(9Z,12Z)); CL(14:0/16:0/16:1(9Z)/18:2(9Z,12Z)); Coenzyme A; Cytidine monophosphate; Cytidine triphosphate; Dihydroxyacetone phosphate; Glycerol 3-phosphate; Hydrogen Ion; LysoPA(14:0/0:0); NAD; NADH; PA(14:0/16:0); PG(16:0/16:0); PGP(14:0/16:0); Phosphate; Pyrophosphate; Tetradecanoyl-CoA ; Water

References
PMID 16678169, PMID 21173190, PMID 22409430, PMID 16460752, PMID 24549054, PMID 7772607, PMID 14702039, PMID 17974005